One subsystem of EMBL GEMs Bacillus thermoamylovorans 1A1, a genome-scale metabolic model of Bacillus thermoamylovorans 1A1: 6 reactions and 3 genes.
The model file names no subsystems; reactions are grouped by the subsystem or pathway that their identifiers have in BiGG, VMH, KEGG or MetaCyc, so a group may be only a fragment of its pathway.

- ATP + R Mevalonate → ADP + H+ + R 5 Phosphomevalonate in the cytosol. Mevalonate kinase  atp (EC 2.7.1.36), encoded by WP_034767508.1.
- ATP + R 5 Phosphomevalonate → ADP + R 5 Diphosphomevalonate in the cytosol. Phosphomevalonate kinase (EC 2.7.4.2), encoded by WP_034767512.1.
- ATP + R 5 Diphosphomevalonate → ADP + CO2 + Isopentenyl diphosphate + Phosphate in the cytosol. Diphosphomevalonate decarboxylase (EC 4.1.1.33), encoded by WP_034767510.1.
- CTP + R Mevalonate → CDP + H+ + R 5 Phosphomevalonate in the cytosol. Mevalonate kinase  ctp (EC 2.7.1.36), encoded by WP_034767508.1.
- GTP + R Mevalonate → GDP + H+ + R 5 Phosphomevalonate in the cytosol. Mevalonate kinase  gtp (EC 2.7.1.36), encoded by WP_034767508.1.
- UTP + R Mevalonate → H+ + UDP + R 5 Phosphomevalonate in the cytosol. Mevalonate kinase  utp (EC 2.7.1.36), encoded by WP_034767508.1.

Genes: WP_034767510.1, WP_034767508.1, WP_034767512.1

Subsystem: Sterol Biosynthesis